Gut microbiome atlas model msp_0101: Methane metabolism
Organism: Bacteroides sp. CAG:875 & sp. 2789STDY5834845 (metagenomic species pangenome msp_0101)
6 reactions.
The model file names no subsystems; reactions are grouped by the subsystem or pathway that their identifiers have in BiGG, VMH, KEGG or MetaCyc, so a group may be only a fragment of its pathway.

- H2O + S-Formylglutathione → GSH + Formate + H+ in the cytosol. S-Formylglutathione hydrolase (EC 3.1.2.12), no gene assigned.
- D-arabino-6-Phospho-hex-3-ulose ⇌ D-fructose-6-phosphate in the cytosol. rxn03644 (EC 5.-.-.-), no gene assigned.
- ATP + D-fructose-6-phosphate → ADP + D-fructose-1,6-bisphosphate in the cytosol. ATP:D-fructose-6-phosphate 1-phosphotransferase (EC 2.7.1.11), no gene assigned.
- H2O + D-fructose-1,6-bisphosphate → Phosphate + H+ + D-fructose-6-phosphate in the cytosol. D-Fructose-1,6-bisphosphate 1-phosphohydrolase (EC 3.1.3.11), no gene assigned.
- D-fructose-1,6-bisphosphate ⇌ Glycerone-phosphate + Glyceraldehyde3-phosphate in the cytosol. D-Fructose-1,6-bisphosphate D-glyceraldehyde-3-phosphate-lyase (EC 4.1.2.13), no gene assigned.
- Coenzyme F420 + H2 → Reduced coenzyme F420 in the cytosol. Hydrogen:(acceptor) oxidoreductase (EC 1.12.98.1), no gene assigned.